One subsystem of GCA_003086385 (mjrimon/Sulfolobus-panGEM), a genome-scale metabolic model of an organism or community that the file does not name: 11 reactions.
The model file names no subsystems; reactions are grouped by the subsystem or pathway that their identifiers have in BiGG, VMH, KEGG or MetaCyc, so a group may be only a fragment of its pathway.

- 2 H+ + 2 NADH + HMG-CoA -> 2 NAD + CoA + Mevalonic acid in the cytosol. (R)-Mevalonate:NAD+ oxidoreductase (CoA-acetylating) (EC 1.1.1.88), no gene assigned.
- ATP + Mevalonic acid -> H+ + ADP + 5-phosphomevalonate in the cytosol. ATP:(R)-mevalonate 5-phosphotransferase (EC 2.7.1.36), no gene assigned.
- H+ + ATP + 5-phosphomevalonate <-> ADP + 5-diphosphomevalonate in the cytosol. ATP:(R)-5-phosphomevalonate phosphotransferase (EC 2.7.4.2), no gene assigned.
- CTP + 2-C-methyl-D-erythritol4-phosphate <-> PPi + 4--cytidine5-diphospho-2-C-methyl-D-erythritol in the cytosol. CTP: 2-C-Methyl-D-erythritol 4-phosphate cytidylyltransferase (EC 2.7.7.60), no gene assigned.
- ATP + 4--cytidine5-diphospho-2-C-methyl-D-erythritol -> H+ + ADP + 2-phospho-4--cytidine5-diphospho-2-C-methyl-D-erythritol in the cytosol. ATP:4-(Cytidine 5'-diphospho)-2-C-methyl-D-erythritol 2-phosphotransferase (EC 2.7.1.148), no gene assigned.
- 2-phospho-4--cytidine5-diphospho-2-C-methyl-D-erythritol -> CMP + 2-C-methyl-D-erythritol2-4-cyclodiphosphate in the cytosol. 2-Phospho-4-(cytidine 5'-diphospho)-2-C-methyl-D-erythritol CMP-lyase (cyclizing) (EC 4.6.1.12), no gene assigned.
- H+ + NADPH + 1-Hydroxy-2-methyl-2-butenyl 4-diphosphate -> H2O + NADP + DMAPP in the cytosol. dimethyallyl diphosphate:NADP+ oxidoreductase (EC 1.17.1.2), no gene assigned.
- Isopentenyldiphosphate + DMAPP <-> H+ + PPi + Geranyldiphosphate in the cytosol. Dimethylallyl-diphosphate:isopentenyl-diphosphate (EC 2.5.1.1), no gene assigned.
- Isopentenyldiphosphate + Geranyldiphosphate -> H+ + PPi + Farnesyldiphosphate in the cytosol. Geranyl-diphosphate:isopentenyl-diphosphate geranyltrans-transferase (EC 2.5.1.10), no gene assigned.
- Isopentenyldiphosphate + Farnesyldiphosphate -> H+ + PPi + Geranylgeranyl diphosphate in the cytosol. trans,trans-Farnesyl-diphosphate:isopentenyl-diphosphate farnesyltranstransferase (EC 2.5.1.29), no gene assigned.
- H+ + ATP + Isopentenyl phosphate <-> ADP + Isopentenyldiphosphate in the cytosol. isopentenyl phosphate kinase (EC 2.7.4.-, 2.7.4.26), no gene assigned.

Subsystem: Terpenoid backbone biosynthesis